One subsystem of Path2Models BMID000000140904, a genome-scale metabolic model of Rickettsia rickettsii str. Brazil: 4 reactions and 3 genes.
The model assigns no subsystems; reactions are grouped by the KEGG pathway of their KEGG reaction, so a group may be only a fragment of its pathway. Arrows are two-way because the pipeline did not curate directions.

reaction | equation | compartment | EC | gene rule | PMID
Isocitrate:NADP+ oxidoreductase (decarboxylating) | CO(2) + 2-oxoglutarate + NADPH ⇌ NADP(+) + isocitrate(3-) | intracellular | 1.1.1.42 | RPN_04905 | -
RX:glutathione R-transferase | hexyl group + R-S-Glutathione ⇌ glutathione + RX | intracellular | 2.5.1.18 | RPN_03100 | -
L-cysteinylglycine dipeptidase | H2O + L-cysteinylglycine ⇌ glycine + L-cysteine zwitterion | intracellular | 3.4.11.1, 3.4.11.2, 3.4.11.23, 3.4.13.-, 3.4.13.18, 3.4.13.3 | RPN_05855 | -
R04951 | H2O + R-S-Cysteinylglycine ⇌ S-alkyl-L-cysteine + glycine | intracellular | 3.4.11.1, 3.4.11.2, 3.4.11.23, 3.4.13.- | RPN_05855 | -

Subsystem: Glutathione metabolism